One subsystem of AGORA2 Salmonella enterica subsp enterica serovar Paratyphi A str GXS2268, a genome-scale metabolic model of Salmonella enterica subsp enterica serovar Paratyphi A str GXS2268, version 2.01: 189 reactions and 24 genes (part 2 of 2).

99. anteisoheptadecanoyl-Phosphatidylglycerophosphate phosphohydrolase, EC 3.1.3.27
   H2O + Phosphatidylglycerophosphate (14-methyl-hexadecanoyl, anteiso-C17) → Phosphatidylglycerol (14-methyl-hexadecanoyl, anteiso-C17) + phosphate  (cytosol)
   Genes: GXSPA_RS17175 or GXSPA_RS12070

100. anteisoheptadecanoyl-CDPdiacylglycerol-serine O-phosphatidyltransferase, EC 2.7.8.8
   CDP-1,2-dianteisoheptadecanoylglycerol (14-methyl-hexadecanoyl, anteiso-C17) + L-serine → CMP + H+ + Phosphatidylserine (14-methyl-hexadecanoyl, anteiso-C17)  (cytosol)
   Genes: GXSPA_RS08085

101. anteisoheptadecanoyl-phosphatidylserine decarboxylase, EC 4.1.1.65
   H+ + Phosphatidylserine (14-methyl-hexadecanoyl, anteiso-C17) → CO2 + Phosphatidylethanolamine (14-methyl-hexadecanoyl, anteiso-C17)  (cytosol)
   Genes: GXSPA_RS25565

102. isotetradecanoyl-glycerol-3-phosphate O-acyltransferase, EC 2.3.1.15
   Glycerol 3-phosphate + H+ + fa1coa,Iso-C14:0 CoA Isotetradecanoyl-CoA → 1-isotetradecanoyl-sn-glycerol 3-phosphate (12-methyl-tridecanoyl, iso-C14) + CoA  (cytosol)
   Genes: GXSPA_RS25045 or (GXSPA_RS20765 and unknown gene)

103. isotetradecanoyl-1-acylglycerol-3-phosphate O-acyltransferase, EC 2.3.1.51
   1-isotetradecanoyl-sn-glycerol 3-phosphate (12-methyl-tridecanoyl, iso-C14) + fa1coa,Iso-C14:0 CoA Isotetradecanoyl-CoA → CoA + H+ + 1,2-diisotetradecanoyl-sn-glycerol 3-phosphate (12-methyl-tridecanoyl, iso-C14)  (cytosol)
   Genes: GXSPA_RS20600

104. isotetradecanoyl-phosphatidate cytidylyltransferase, EC 2.7.7.41
   CTP + H+ + 1,2-diisotetradecanoyl-sn-glycerol 3-phosphate (12-methyl-tridecanoyl, iso-C14) → CDP-1,2-diisotetradecanoylglycerol (12-methyl-tridecanoyl, iso-C14) + Diphosphate  (cytosol)
   Genes: GXSPA_RS07940

105. isotetradecanoyl-CDPdiacylglycerolsn-glycerol-3-phosphate 3-phosphatidyltransferase, EC 2.7.8.5
   CDP-1,2-diisotetradecanoylglycerol (12-methyl-tridecanoyl, iso-C14) + Glycerol 3-phosphate → CMP + H+ + Phosphatidylglycerophosphate (12-methyltridecanoyl, iso-C14)  (cytosol)
   Genes: GXSPA_RS10995

106. isotetradecanoyl-Phosphatidylglycerophosphate phosphohydrolase, EC 3.1.3.27
   H2O + Phosphatidylglycerophosphate (12-methyltridecanoyl, iso-C14) → Phosphatidylglycerol (12-methyltridecanoyl, iso-C14) + phosphate  (cytosol)
   Genes: GXSPA_RS17175 or GXSPA_RS12070

107. isotetradecanoyl-CDPdiacylglycerol-serine O-phosphatidyltransferase, EC 2.7.8.8
   CDP-1,2-diisotetradecanoylglycerol (12-methyl-tridecanoyl, iso-C14) + L-serine → CMP + H+ + Phosphatidylserine (12-methyl-tridecanoyl, iso-C14)  (cytosol)
   Genes: GXSPA_RS08085

108. isotetradecanoyl-phosphatidylserine decarboxylase, EC 4.1.1.65
   H+ + Phosphatidylserine (12-methyl-tridecanoyl, iso-C14) → CO2 + Phosphatidylethanolamine (12-methyl-tridecanoyl, iso-C14)  (cytosol)
   Genes: GXSPA_RS25565

109. isopentadecanoyl-glycerol-3-phosphate O-acyltransferase, EC 2.3.1.15
   Glycerol 3-phosphate + H+ + fa3coa,Iso-C15:0 CoA Isopentadecanoyl-CoA → 1-isopentadecanoyl-sn-glycerol 3-phosphate (13-methyl-tetradecanoyl, iso-C15) + CoA  (cytosol)
   Genes: GXSPA_RS25045 or (unknown gene and GXSPA_RS20765)

110. isopentadecanoyl-1-acylglycerol-3-phosphate O-acyltransferase, EC 2.3.1.51
   1-isopentadecanoyl-sn-glycerol 3-phosphate (13-methyl-tetradecanoyl, iso-C15) + fa3coa,Iso-C15:0 CoA Isopentadecanoyl-CoA → CoA + H+ + 1,2-diisopentadecanoyl-sn-glycerol 3-phosphate (13-methyl-tetradecanoyl, iso-C15)  (cytosol)
   Genes: GXSPA_RS20600

111. isopentadecanoyl-phosphatidate cytidylyltransferase, EC 2.7.7.41
   CTP + H+ + 1,2-diisopentadecanoyl-sn-glycerol 3-phosphate (13-methyl-tetradecanoyl, iso-C15) → CDP-1,2-diisopentadecanoylglycerol (13-methyl-tetradecanoyl, iso-C15) + Diphosphate  (cytosol)
   Genes: GXSPA_RS07940

112. isopentadecanoyl-CDPdiacylglycerolsn-glycerol-3-phosphate 3-phosphatidyltransferase, EC 2.7.8.5
   CDP-1,2-diisopentadecanoylglycerol (13-methyl-tetradecanoyl, iso-C15) + Glycerol 3-phosphate → CMP + H+ + Phosphatidylglycerophosphate (13-methyltetradecanoyl, iso-C15)  (cytosol)
   Genes: GXSPA_RS10995

113. isopentadecanoyl-Phosphatidylglycerophosphate phosphohydrolase, EC 3.1.3.27
   H2O + Phosphatidylglycerophosphate (13-methyltetradecanoyl, iso-C15) → Phosphatidylglycerol (13-methyltetradecanoyl, iso-C15) + phosphate  (cytosol)
   Genes: GXSPA_RS17175 or GXSPA_RS12070

114. isopentadecanoyl-CDPdiacylglycerol-serine O-phosphatidyltransferase, EC 2.7.8.8
   CDP-1,2-diisopentadecanoylglycerol (13-methyl-tetradecanoyl, iso-C15) + L-serine → CMP + H+ + Phosphatidylserine (13-methyl-tetradecanoyl, iso-C15)  (cytosol)
   Genes: GXSPA_RS08085

115. isopentadecanoyl-phosphatidylserine decarboxylase, EC 4.1.1.65
   H+ + Phosphatidylserine (13-methyl-tetradecanoyl, iso-C15) → CO2 + Phosphatidylethanolamine (13-methyl-tetradecanoyl, iso-C15)  (cytosol)
   Genes: GXSPA_RS25565

116. isohexadecanoyl-glycerol-3-phosphate O-acyltransferase, EC 2.3.1.15
   Glycerol 3-phosphate + H+ + fa6coa,Iso-C16:0 CoA Isohexadecanoyl-CoA → 1-isohexadecanoyl-sn-glycerol 3-phosphate (14-methyl-pentadecanoyl, iso-C16) + CoA  (cytosol)
   Genes: GXSPA_RS25045 or (unknown gene and GXSPA_RS20765)

117. isohexadecanoyl-1-acylglycerol-3-phosphate O-acyltransferase, EC 2.3.1.51
   1-isohexadecanoyl-sn-glycerol 3-phosphate (14-methyl-pentadecanoyl, iso-C16) + fa6coa,Iso-C16:0 CoA Isohexadecanoyl-CoA → CoA + H+ + 1,2-diisohexadecanoyl-sn-glycerol 3-phosphate (14-methyl-pentadecanoyl, iso-C16)  (cytosol)
   Genes: GXSPA_RS20600

118. isohexadecanoyl-phosphatidate cytidylyltransferase, EC 2.7.7.41
   CTP + H+ + 1,2-diisohexadecanoyl-sn-glycerol 3-phosphate (14-methyl-pentadecanoyl, iso-C16) → CDP-1,2-diisohexadecanoylglycerol (14-methyl-pentadecanoyl, iso-C16) + Diphosphate  (cytosol)
   Genes: GXSPA_RS07940

119. isohexadecanoyl-CDPdiacylglycerolsn-glycerol-3-phosphate 3-phosphatidyltransferase, EC 2.7.8.5
   CDP-1,2-diisohexadecanoylglycerol (14-methyl-pentadecanoyl, iso-C16) + Glycerol 3-phosphate → CMP + H+ + Phosphatidylglycerophosphate (14-methylpentadecanoyl, iso-C16)  (cytosol)
   Genes: GXSPA_RS10995

120. isohexadecanoyl-Phosphatidylglycerophosphate phosphohydrolase, EC 3.1.3.27
   H2O + Phosphatidylglycerophosphate (14-methylpentadecanoyl, iso-C16) → Phosphatidylglycerol (14-methylpentadecanoyl, iso-C16) + phosphate  (cytosol)
   Genes: GXSPA_RS17175 or GXSPA_RS12070

121. isohexadecanoyl-CDPdiacylglycerol-serine O-phosphatidyltransferase, EC 2.7.8.8
   CDP-1,2-diisohexadecanoylglycerol (14-methyl-pentadecanoyl, iso-C16) + L-serine → CMP + H+ + Phosphatidylserine (14-methyl-pentadecanoyl, iso-C16)  (cytosol)
   Genes: GXSPA_RS08085

122. isohexadecanoyl-phosphatidylserine decarboxylase, EC 4.1.1.65
   H+ + Phosphatidylserine (14-methyl-pentadecanoyl, iso-C16) → CO2 + Phosphatidylethanolamine (14-methyl-pentadecanoyl, iso-C16)  (cytosol)
   Genes: GXSPA_RS25565

123. isoheptadecanoyl-glycerol-3-phosphate O-acyltransferase, EC 2.3.1.15
   Glycerol 3-phosphate + fa11coa, Iso-C17:0 CoA Isoheptadecanoyl-CoA → 1-isoheptadecanoyl-sn-glycerol 3-phosphate (15-methyl-hexadecanoyl, iso-C17) + CoA  (cytosol)
   Genes: GXSPA_RS25045 or (GXSPA_RS20765 and unknown gene)

124. isoheptadecanoyl-1-acylglycerol-3-phosphate O-acyltransferase, EC 2.3.1.51
   1-isoheptadecanoyl-sn-glycerol 3-phosphate (15-methyl-hexadecanoyl, iso-C17) + fa11coa, Iso-C17:0 CoA Isoheptadecanoyl-CoA → CoA + 1,2-diisoheptadecanoyl-sn-glycerol 3-phosphate (15-methyl-hexadecanoyl, iso-C17)  (cytosol)
   Genes: GXSPA_RS20600

125. isoheptadecanoyl-phosphatidate cytidylyltransferase, EC 2.7.7.41
   CTP + H+ + 1,2-diisoheptadecanoyl-sn-glycerol 3-phosphate (15-methyl-hexadecanoyl, iso-C17) → CDP-1,2-diisoheptadecanoylglycerol (15-methyl-hexadecanoyl, iso-C17) + Diphosphate  (cytosol)
   Genes: GXSPA_RS07940

126. isoheptadecanoyl-CDPdiacylglycerolsn-glycerol-3-phosphate 3-phosphatidyltransferase, EC 2.7.8.5
   CDP-1,2-diisoheptadecanoylglycerol (15-methyl-hexadecanoyl, iso-C17) + Glycerol 3-phosphate → CMP + H+ + Phosphatidylglycerophosphate (15-methyl-hexadecanoyl, iso-C17)  (cytosol)
   Genes: GXSPA_RS10995

127. isoheptadecanoyl-Phosphatidylglycerophosphate phosphohydrolase, EC 3.1.3.27
   H2O + Phosphatidylglycerophosphate (15-methyl-hexadecanoyl, iso-C17) → Phosphatidylglycerol (15-methyl-hexadecanoyl, iso-C17) + phosphate  (cytosol)
   Genes: GXSPA_RS17175 or GXSPA_RS12070

128. isoheptadecanoyl-CDPdiacylglycerol-serine O-phosphatidyltransferase, EC 2.7.8.8
   CDP-1,2-diisoheptadecanoylglycerol (15-methyl-hexadecanoyl, iso-C17) + L-serine → CMP + H+ + Phosphatidylserine (15-methyl-hexadecanoyl, iso-C17)  (cytosol)
   Genes: GXSPA_RS08085

129. isoheptadecanoyl-phosphatidylserine decarboxylase, EC 4.1.1.65
   H+ + Phosphatidylserine (15-methyl-hexadecanoyl, iso-C17) → CO2 + Phosphatidylethanolamine (15-methyl-hexadecanoyl, iso-C17)  (cytosol)
   Genes: GXSPA_RS25565

130. Glycerol-3-Phosphate Dehydrogenase (NAD), EC 1.1.1.94
   Glycerol 3-phosphate + NAD+ ⇌ Dihydroxyacetone phosphate + H+ + NADH  (cytosol)
   Genes: GXSPA_RS22860

131. glycerol-3-phosphate dehydrogenase (NADP), EC 1.1.1.94
   Glycerol 3-phosphate + NADP+ → Dihydroxyacetone phosphate + H+ + NADPH  (cytosol)
   Genes: GXSPA_RS22860

132. glycerol-3-phosphate dehydrogenase (ubiquinone-8), EC 1.1.99.5
   Glycerol 3-phosphate + Ubiquinone-8 → Dihydroxyacetone phosphate + Ubiquinol-8  (cytosol)
   Genes: GXSPA_RS22140 or (GXSPA_RS09525 and GXSPA_RS09520)

133. glycerol-3-phosphate dehydrogenase (menaquinone-8), EC 1.1.99.5
   Glycerol 3-phosphate + Menaquinone 8 → Dihydroxyacetone phosphate + Menaquinol 8  (cytosol)
   Genes: GXSPA_RS22140 or (GXSPA_RS09520 and GXSPA_RS09525)

134. glycerol-3-phosphate dehydrogenase (demethylmenaquinone-8), EC 1.1.99.5
   2-Demethylmenaquinone 8 + Glycerol 3-phosphate → 2-Demethylmenaquinol 8 + Dihydroxyacetone phosphate  (cytosol)
   Genes: GXSPA_RS22140 or (GXSPA_RS09520 and GXSPA_RS09525)

135. glycerol 3 phosphate dehydrogenase FAD irreversible
   FAD + Glycerol 3-phosphate → Dihydroxyacetone phosphate + FADH2  (cytosol)
   Genes: GXSPA_RS09520 or GXSPA_RS22140 or GXSPA_RS09525

136. Phosphatidylserine syntase (n-C14:0), EC 2.7.8.8
   CDP-1,2-ditetradecanoylglycerol + L-serine → CMP + H+ + phosphatidylserine (ditetradecanoyl, n-C14:0)  (cytosol)
   Genes: GXSPA_RS08085

137. Phosphatidylserine decarboxylase (n-C14:0), EC 4.1.1.65
   H+ + phosphatidylserine (ditetradecanoyl, n-C14:0) → CO2 + phosphatidylethanolamine (ditetradecanoyl, n-C14:0)  (cytosol)
   Genes: GXSPA_RS25565

138. 6-carboxyhexanoate-CoA ligase, EC 6.2.1.14
   ATP + CoA + Pimelate → AMP + Pimeloyl-CoA + Diphosphate  (cytosol)

139. diacylglycerol kinase (n-C12:0), EC 2.7.1.107
   1,2-Diacyl-sn-glycerol (didodecanoyl, n-C12:0) + ATP → ADP + H+ + 1,2-didodecanoyl-sn-glycerol 3-phosphate  (cytosol)
   Genes: GXSPA_RS25050

140. diacylglycerol kinase (n-C14:0), EC 2.7.1.107
   1,2-Diacyl-sn-glycerol (ditetradecanoyl, n-C14:0) + ATP → ADP + H+ + 1,2-ditetradecanoyl-sn-glycerol 3-phosphate  (cytosol)
   Genes: GXSPA_RS25050

141. diacylglycerol kinase (n-C14:1), EC 2.7.1.107
   1,2-Diacyl-sn-glycerol (ditetradec-7-enoyl, n-C14:1) + ATP → ADP + H+ + 1,2-ditetradec-7-enoyl-sn-glycerol 3-phosphate  (cytosol)
   Genes: GXSPA_RS25050

142. diacylglycerol kinase (n-C16:0), EC 2.7.1.107
   1,2-Diacyl-sn-glycerol (dihexadecanoyl, n-C16:0) + ATP → ADP + H+ + 1,2-dihexadecanoyl-sn-glycerol 3-phosphate  (cytosol)
   Genes: GXSPA_RS25050

143. diacylglycerol kinase (n-C16:1), EC 2.7.1.107
   1,2-Diacyl-sn-glycerol (dihexadec-9-enoyl, n-C16:1) + ATP → ADP + H+ + 1,2-dihexadec-9-enoyl-sn-glycerol 3-phosphate  (cytosol)
   Genes: GXSPA_RS25050

144. diacylglycerol kinase (n-C18:0), EC 2.7.1.107
   1,2-Diacyl-sn-glycerol (dioctadecanoyl, n-C18:0) + ATP → ADP + H+ + 1,2-dioctadecanoyl-sn-glycerol 3-phosphate  (cytosol)
   Genes: GXSPA_RS25050

145. diacylglycerol kinase (n-C18:1), EC 2.7.1.107
   1,2-Diacyl-sn-glycerol (dioctadec-11-enoyl, n-C18:1) + ATP → ADP + H+ + 1,2-dioctadec-11-enoyl-sn-glycerol 3-phosphate  (cytosol)
   Genes: GXSPA_RS25050

146. Glycerophosphodiester Phosphodiesterase (Glycerophosphocholine), EC 3.1.4.2, 3.1.4.46
   sn-Glycero-3-phosphocholine + H2O → Choline + Glycerol 3-phosphate + H+  (cytosol)
   Genes: GXSPA_RS22230 or GXSPA_RS09535

147. anteisoheptadecanoyl-Diacylglycerol kinase, EC 2.7.1.107
   1,2-Dianteisoheptadecanoyl-sn-glycerol + ATP → ADP + H+ + 1,2-dianteisoheptadecanoyl-sn-glycerol 3-phosphate (14-methyl-hexadecanoyl, anteiso-C17)  (cytosol)
   Genes: GXSPA_RS25050

148. anteisopentadecanoyl-Diacylglycerol kinase, EC 2.7.1.107
   1,2-Dianteisopentadecanoyl-sn-glycerol + ATP → ADP + H+ + 1,2-dianteisopentadecanoyl-sn-glycerol 3-phosphate (12-methyl-tetradecanoyl, anteiso-C15)  (cytosol)
   Genes: GXSPA_RS25050

149. isoheptadecanoyl-Diacylglycerol kinase, EC 2.7.1.107
   1,2-Diisoheptadecanoyl-sn-glycerol + ATP → ADP + H+ + 1,2-diisoheptadecanoyl-sn-glycerol 3-phosphate (15-methyl-hexadecanoyl, iso-C17)  (cytosol)
   Genes: GXSPA_RS25050

150. isohexadecanoyl-Diacylglycerol kinase, EC 2.7.1.107
   1,2-Diisohexadecanoyl-sn-glycerol + ATP → ADP + H+ + 1,2-diisohexadecanoyl-sn-glycerol 3-phosphate (14-methyl-pentadecanoyl, iso-C16)  (cytosol)
   Genes: GXSPA_RS25050

151. isopentadecanoyl-Diacylglycerol kinase, EC 2.7.1.107
   1,2-Diisopentadecanoyl-sn-glycerol + ATP → ADP + H+ + 1,2-diisopentadecanoyl-sn-glycerol 3-phosphate (13-methyl-tetradecanoyl, iso-C15)  (cytosol)
   Genes: GXSPA_RS25050

152. isotetradecanoyl-Diacylglycerol kinase, EC 2.7.1.107
   1,2-Diisotetradecanoyl-sn-glycerol + ATP → ADP + H+ + 1,2-diisotetradecanoyl-sn-glycerol 3-phosphate (12-methyl-tridecanoyl, iso-C14)  (cytosol)
   Genes: GXSPA_RS25050

153. Lysophospholipase L1 (2-acylglycerophosphoethanolamine, n-C12:0), EC 3.1.1.5
   1-Acyl-sn-glycero-3-phosphoethanolamine (n-C12:0) + H2O → laurate + sn-Glycero-3-phosphoethanolamine + H+  (cytosol)
   Genes: GXSPA_RS23965

154. Glycerophosphodiester phosphodiesterase (Glycerophosphoethanolamine), EC 3.1.4.46
   sn-Glycero-3-phosphoethanolamine + H2O → Ethanolamine + Glycerol 3-phosphate + H+  (cytosol)
   Genes: GXSPA_RS22230 or GXSPA_RS09535

155. Lysophospholipase L1 (2-acylglycerophosphoethanolamine, n-C14:0), EC 3.1.1.5
   1-Acyl-sn-glycero-3-phosphoethanolamine (n-C14:0) + H2O → sn-Glycero-3-phosphoethanolamine + H+ + tetradecanoate (n-C14:0)  (cytosol)
   Genes: GXSPA_RS23965

156. Lysophospholipase L1 (2-acylglycerophosphoethanolamine, n-C14:1), EC 3.1.1.5
   1-Acyl-sn-glycero-3-phosphoethanolamine (n-C14:1) + H2O → sn-Glycero-3-phosphoethanolamine + H+ + tetradecenoate (n-C14:1)  (cytosol)
   Genes: GXSPA_RS23965

157. Lysophospholipase L1 (2-acylglycerophosphoethanolamine, n-C16:0), EC 3.1.1.5
   1-Acyl-sn-glycero-3-phosphoethanolamine (n-C16:0) + H2O → sn-Glycero-3-phosphoethanolamine + H+ + Hexadecanoate (n-C16:0)  (cytosol)
   Genes: GXSPA_RS23965

158. Lysophospholipase L1 (2-acylglycerophosphoethanolamine, n-C16:1), EC 3.1.1.5
   1-Acyl-sn-glycero-3-phosphoethanolamine (n-C16:1) + H2O → sn-Glycero-3-phosphoethanolamine + H+ + Hexadecenoate (n-C16:1)  (cytosol)
   Genes: GXSPA_RS23965

159. Lysophospholipase L1 (2-acylglycerophosphoethanolamine, n-C18:0), EC 3.1.1.5
   1-Acyl-sn-glycero-3-phosphoethanolamine (n-C18:0) + H2O → sn-Glycero-3-phosphoethanolamine + H+ + octadecanoate (n-C18:0)  (cytosol)
   Genes: GXSPA_RS23965

160. Lysophospholipase L1 (2-acylglycerophosphoethanolamine, n-C18:1), EC 3.1.1.5
   1-Acyl-sn-glycero-3-phosphoethanolamine (n-C18:1) + H2O → sn-Glycero-3-phosphoethanolamine + H+ + octadecenoate (n-C18:1)  (cytosol)
   Genes: GXSPA_RS23965

161. Lysophospholipase L1 (2-acylglycerophosphoglycerol, n-C12:0), EC 3.1.1.5
   1-Acyl-sn-glycero-3-phosphoglycerol (n-C12:0) + H2O → laurate + Glycerophosphoglycerol + H+  (cytosol)
   Genes: GXSPA_RS23965

162. Glycerophosphodiester phosphodiesterase (Glycerophosphoglycerol), EC 3.1.4.46
   Glycerophosphoglycerol + H2O → Glycerol 3-phosphate + Glycerol + H+  (cytosol)
   Genes: GXSPA_RS22230 or GXSPA_RS09535

163. Lysophospholipase L1 (2-acylglycerophosphoglycerol, n-C14:0), EC 3.1.1.5
   1-Acyl-sn-glycero-3-phosphoglycerol (n-C14:0) + H2O → Glycerophosphoglycerol + H+ + tetradecanoate (n-C14:0)  (cytosol)
   Genes: GXSPA_RS23965

164. Lysophospholipase L1 (2-acylglycerophosphoglycerol, n-C14:1), EC 3.1.1.5
   1-Acyl-sn-glycero-3-phosphoglycerol (n-C14:1) + H2O → Glycerophosphoglycerol + H+ + tetradecenoate (n-C14:1)  (cytosol)
   Genes: GXSPA_RS23965

165. Lysophospholipase L1 (2-acylglycerophosphoglycerol, n-C16:0), EC 3.1.1.5
   1-Acyl-sn-glycero-3-phosphoglycerol (n-C16:0) + H2O → Glycerophosphoglycerol + H+ + Hexadecanoate (n-C16:0)  (cytosol)
   Genes: GXSPA_RS23965

166. Lysophospholipase L1 (2-acylglycerophosphoglycerol, n-C16:1), EC 3.1.1.5
   1-Acyl-sn-glycero-3-phosphoglycerol (n-C16:1) + H2O → Glycerophosphoglycerol + H+ + Hexadecenoate (n-C16:1)  (cytosol)
   Genes: GXSPA_RS23965

167. Lysophospholipase L1 (2-acylglycerophosphoglycerol, n-C18:0), EC 3.1.1.5
   1-Acyl-sn-glycero-3-phosphoglycerol (n-C18:0) + H2O → Glycerophosphoglycerol + H+ + octadecanoate (n-C18:0)  (cytosol)
   Genes: GXSPA_RS23965

168. Lysophospholipase L1 (2-acylglycerophosphoglycerol, n-C18:1), EC 3.1.1.5
   1-Acyl-sn-glycero-3-phosphoglycerol (n-C18:1) + H2O → Glycerophosphoglycerol + H+ + octadecenoate (n-C18:1)  (cytosol)
   Genes: GXSPA_RS23965

169. Lysophospholipase L2 (2-acylglycerophosphotidate, n-C12:0), EC 3.1.1.5
   2-dodecanoyl-sn-glycerol 3-phosphate + H2O → laurate + Glycerol 3-phosphate + 2 H+  (cytosol)
   Genes: GXSPA_RS23965

170. Lysophospholipase L2 (2-acylglycerophosphotidate, n-C14:0), EC 3.1.1.5
   2-tetradecanoyl-sn-glycerol 3-phosphate + H2O → Glycerol 3-phosphate + 2 H+ + tetradecanoate (n-C14:0)  (cytosol)
   Genes: GXSPA_RS23965

171. Lysophospholipase L2 (2-acylglycerophosphotidate, n-C14:1), EC 3.1.1.5
   2-tetradec-7-enoyl-sn-glycerol 3-phosphate + H2O → Glycerol 3-phosphate + 2 H+ + tetradecenoate (n-C14:1)  (cytosol)
   Genes: GXSPA_RS23965

172. Lysophospholipase L2 (2-acylglycerophosphotidate, n-C16:0), EC 3.1.1.5
   2-hexadecanoyl-sn-glycerol 3-phosphate + H2O → Glycerol 3-phosphate + 2 H+ + Hexadecanoate (n-C16:0)  (cytosol)
   Genes: GXSPA_RS23965

173. Lysophospholipase L2 (2-acylglycerophosphotidate, n-C16:1), EC 3.1.1.5
   2-hexadec-9-enoyl-sn-glycerol 3-phosphate + H2O → Glycerol 3-phosphate + 2 H+ + Hexadecenoate (n-C16:1)  (cytosol)
   Genes: GXSPA_RS23965

174. Lysophospholipase L2 (2-acylglycerophosphotidate, n-C18:0), EC 3.1.1.5
   2-octadecanoyl-sn-glycerol 3-phosphate + H2O → Glycerol 3-phosphate + 2 H+ + octadecanoate (n-C18:0)  (cytosol)
   Genes: GXSPA_RS23965

175. Lysophospholipase L2 (2-acylglycerophosphotidate, n-C18:1), EC 3.1.1.5
   2-octadec-11-enoyl-sn-glycerol 3-phosphate + H2O → Glycerol 3-phosphate + 2 H+ + octadecenoate (n-C18:1)  (cytosol)
   Genes: GXSPA_RS23965

176. Lysophospholipase L2 (2-acylglycerophosphoethanolamine, n-C12:0), EC 3.1.1.5
   2-Acyl-sn-glycero-3-phosphoethanolamine (n-C12:0) + H2O → laurate + sn-Glycero-3-phosphoethanolamine + H+  (cytosol)
   Genes: GXSPA_RS23965

177. Lysophospholipase L2 (2-acylglycerophosphoethanolamine, n-C14:0), EC 3.1.1.5
   2-Acyl-sn-glycero-3-phosphoethanolamine (n-C14:0) + H2O → sn-Glycero-3-phosphoethanolamine + H+ + tetradecanoate (n-C14:0)  (cytosol)
   Genes: GXSPA_RS23965

178. Lysophospholipase L2 (2-acylglycerophosphoethanolamine, n-C14:1), EC 3.1.1.5
   2-Acyl-sn-glycero-3-phosphoethanolamine (n-C14:1) + H2O → sn-Glycero-3-phosphoethanolamine + H+ + tetradecenoate (n-C14:1)  (cytosol)
   Genes: GXSPA_RS23965

179. Lysophospholipase L2 (2-acylglycerophosphoethanolamine, n-C16:0), EC 3.1.1.5
   2-Acyl-sn-glycero-3-phosphoethanolamine (n-C16:0) + H2O → sn-Glycero-3-phosphoethanolamine + H+ + Hexadecanoate (n-C16:0)  (cytosol)
   Genes: GXSPA_RS23965

180. Lysophospholipase L2 (2-acylglycerophosphoethanolamine, n-C16:1), EC 3.1.1.5
   2-Acyl-sn-glycero-3-phosphoethanolamine (n-C16:1) + H2O → sn-Glycero-3-phosphoethanolamine + H+ + Hexadecenoate (n-C16:1)  (cytosol)
   Genes: GXSPA_RS23965

181. Lysophospholipase L2 (2-acylglycerophosphoethanolamine, n-C18:0), EC 3.1.1.5
   2-Acyl-sn-glycero-3-phosphoethanolamine (n-C18:0) + H2O → sn-Glycero-3-phosphoethanolamine + H+ + octadecanoate (n-C18:0)  (cytosol)
   Genes: GXSPA_RS23965

182. Lysophospholipase L2 (2-acylglycerophosphoethanolamine, n-C18:1), EC 3.1.1.5
   2-Acyl-sn-glycero-3-phosphoethanolamine (n-C18:1) + H2O → sn-Glycero-3-phosphoethanolamine + H+ + octadecenoate (n-C18:1)  (cytosol)
   Genes: GXSPA_RS23965

183. Lysophospholipase L2 (2-acylglycerophosphoglycerol, n-C12:0), EC 3.1.1.5
   2-Acyl-sn-glycero-3-phosphoglycerol (n-C12:0) + H2O → laurate + Glycerophosphoglycerol + H+  (cytosol)
   Genes: GXSPA_RS23965

184. Lysophospholipase L2 (2-acylglycerophosphoglycerol, n-C14:0), EC 3.1.1.5
   2-Acyl-sn-glycero-3-phosphoglycerol (n-C14:0) + H2O → Glycerophosphoglycerol + H+ + tetradecanoate (n-C14:0)  (cytosol)
   Genes: GXSPA_RS23965

185. Lysophospholipase L2 (2-acylglycerophosphoglycerol, n-C14:1), EC 3.1.1.5
   2-Acyl-sn-glycero-3-phosphoglycerol (n-C14:1) + H2O → Glycerophosphoglycerol + H+ + tetradecenoate (n-C14:1)  (cytosol)
   Genes: GXSPA_RS23965

186. Lysophospholipase L2 (2-acylglycerophosphoglycerol, n-C16:0), EC 3.1.1.5
   2-Acyl-sn-glycero-3-phosphoglycerol (n-C16:0) + H2O → Glycerophosphoglycerol + H+ + Hexadecanoate (n-C16:0)  (cytosol)
   Genes: GXSPA_RS23965

187. Lysophospholipase L2 (2-acylglycerophosphoglycerol, n-C16:1), EC 3.1.1.5
   2-Acyl-sn-glycero-3-phosphoglycerol (n-C16:1) + H2O → Glycerophosphoglycerol + H+ + Hexadecenoate (n-C16:1)  (cytosol)
   Genes: GXSPA_RS23965

188. Lysophospholipase L2 (2-acylglycerophosphoglycerol, n-C18:0), EC 3.1.1.5
   2-Acyl-sn-glycero-3-phosphoglycerol (n-C18:0) + H2O → Glycerophosphoglycerol + H+ + octadecanoate (n-C18:0)  (cytosol)
   Genes: GXSPA_RS23965

189. Lysophospholipase L2 (2-acylglycerophosphoglycerol, n-C18:1), EC 3.1.1.5
   2-Acyl-sn-glycero-3-phosphoglycerol (n-C18:1) + H2O → Glycerophosphoglycerol + H+ + octadecenoate (n-C18:1)  (cytosol)
   Genes: GXSPA_RS23965

Subsystem: Glycerophospholipid metabolism